cys_ana (SBRG/MetPath): Glycerophospholipid Metabolism (part 2 of 2)
Organism: Escherichia coli str. K-12 substr. MG1655
246 reactions and 24 genes.

125. 2-acyl-glycerophospho-glycerol acyltransferase (n-C18:1) (2AGPGAT181)
   2-Acyl-sn-glycero-3-phosphoglycerol (n-C18:1) + ATP + Octadecenoate (n-C18:1) => AMP + Phosphatidylglycerol (dioctadec-11-enoyl, n-C18:1) + Diphosphate  (cytosol)
   Genes: aas [b2836]

126. Aldose reductase (acetol) (ALR4x)
   Acetol + H+ + NADH => (R)-Propane-1,2-diol + NAD+  (cytosol)
   Genes: gldA [b3945]

127. Glycerophosphodiester phosphodiesterase (Glycerophosphocholine) (GPDDA1), EC 3.1.4.2, 3.1.4.46
   Sn-Glycero-3-phosphocholine + H2O => Choline + Glycerol 3-phosphate + H+  (cytosol)
   Genes: ugpQ [b3449]

128. Glycerophosphodiester phosphodiesterase (Glycerophosphocholine) (GPDDA1pp), EC 3.1.4.2, 3.1.4.46
   Sn-Glycero-3-phosphocholine + H2O => Choline + Glycerol 3-phosphate + H+  (periplasm)
   Genes: glpQ [b2239]

129. Glycerophosphodiester phosphodiesterase (Glycerophosphoserine) (GPDDA3), EC 3.1.4.46
   Glycerophosphoserine + H2O => Glycerol 3-phosphate + H+ + L-Serine  (cytosol)
   Genes: ugpQ [b3449]

130. Glycerophosphodiester phosphodiesterase (Glycerophosphoserine) (GPDDA3pp), EC 3.1.4.46
   Glycerophosphoserine + H2O => Glycerol 3-phosphate + H+ + L-Serine  (periplasm)
   Genes: glpQ [b2239]

131. Glycerophosphodiester phosphodiesterase (Glycerophosphoinositol) (GPDDA5), EC 3.1.4.44
   Sn-Glycero-3-phospho-1-inositol + H2O => Glycerol 3-phosphate + H+ + Myo-Inositol  (cytosol)
   Genes: ugpQ [b3449]

132. Glycerophosphodiester phosphodiesterase (Glycerophosphoinositol) (GPDDA5pp), EC 3.1.4.44
   Sn-Glycero-3-phospho-1-inositol + H2O => Glycerol 3-phosphate + H+ + Myo-Inositol  (periplasm)
   Genes: glpQ [b2239]

133. Lysophospholipase L2 (2-acylglycerophosphotidate, n-C12:0) (LPLIPAL2A120), EC 3.1.1.5
   2-dodecanoyl-sn-glycerol 3-phosphate + H2O => Dodecanoate (n-C12:0) + Glycerol 3-phosphate + 2 H+  (cytosol)
   Genes: pldB [b3825]

134. Lysophospholipase L2 (2-acylglycerophosphotidate, n-C14:0) (LPLIPAL2A140), EC 3.1.1.5
   2-tetradecanoyl-sn-glycerol 3-phosphate + H2O => Glycerol 3-phosphate + 2 H+ + Tetradecanoate (n-C14:0)  (cytosol)
   Genes: pldB [b3825]

135. Lysophospholipase L2 (2-acylglycerophosphotidate, n-C14:1) (LPLIPAL2A141), EC 3.1.1.5
   2-tetradec-7-enoyl-sn-glycerol 3-phosphate + H2O => Glycerol 3-phosphate + 2 H+ + Tetradecenoate (n-C14:1)  (cytosol)
   Genes: pldB [b3825]

136. Lysophospholipase L2 (2-acylglycerophosphotidate, n-C16:0) (LPLIPAL2A160), EC 3.1.1.5
   2-hexadecanoyl-sn-glycerol 3-phosphate + H2O => Glycerol 3-phosphate + 2 H+ + Hexadecanoate (n-C16:0)  (cytosol)
   Genes: pldB [b3825]

137. Lysophospholipase L2 (2-acylglycerophosphotidate, n-C16:1) (LPLIPAL2A161)
   2-hexadec-9-enoyl-sn-glycerol 3-phosphate + H2O => Glycerol 3-phosphate + 2 H+ + Hexadecenoate (n-C16:1)  (cytosol)
   Genes: pldB [b3825]

138. Lysophospholipase L2 (2-acylglycerophosphotidate, n-C18:0) (LPLIPAL2A180), EC 3.1.1.5
   2-octadecanoyl-sn-glycerol 3-phosphate + H2O => Glycerol 3-phosphate + 2 H+ + Octadecanoate (n-C18:0)  (cytosol)
   Genes: pldB [b3825]

139. Lysophospholipase L2 (2-acylglycerophosphotidate, n-C18:1) (LPLIPAL2A181)
   2-octadec-11-enoyl-sn-glycerol 3-phosphate + H2O => Glycerol 3-phosphate + 2 H+ + Octadecenoate (n-C18:1)  (cytosol)
   Genes: pldB [b3825]

140. Lysophospholipase L2 (2-acylglycerophosphoethanolamine, n-C12:0) (LPLIPAL2E120)
   2-Acyl-sn-glycero-3-phosphoethanolamine (n-C12:0) + H2O => Dodecanoate (n-C12:0) + Sn-Glycero-3-phosphoethanolamine + H+  (cytosol)
   Genes: pldB [b3825]

141. Lysophospholipase L2 (2-acylglycerophosphoethanolamine, n-C14:0) (LPLIPAL2E140)
   2-Acyl-sn-glycero-3-phosphoethanolamine (n-C14:0) + H2O => Sn-Glycero-3-phosphoethanolamine + H+ + Tetradecanoate (n-C14:0)  (cytosol)
   Genes: pldB [b3825]

142. Lysophospholipase L2 (2-acylglycerophosphoethanolamine, n-C14:1) (LPLIPAL2E141)
   2-Acyl-sn-glycero-3-phosphoethanolamine (n-C14:1) + H2O => Sn-Glycero-3-phosphoethanolamine + H+ + Tetradecenoate (n-C14:1)  (cytosol)
   Genes: pldB [b3825]

143. Lysophospholipase L2 (2-acylglycerophosphoethanolamine, n-C16:0) (LPLIPAL2E160), EC 3.1.1.5
   2-Acyl-sn-glycero-3-phosphoethanolamine (n-C16:0) + H2O => Sn-Glycero-3-phosphoethanolamine + H+ + Hexadecanoate (n-C16:0)  (cytosol)
   Genes: pldB [b3825]

144. Lysophospholipase L2 (2-acylglycerophosphoethanolamine, n-C16:1) (LPLIPAL2E161)
   2-Acyl-sn-glycero-3-phosphoethanolamine (n-C16:1) + H2O => Sn-Glycero-3-phosphoethanolamine + H+ + Hexadecenoate (n-C16:1)  (cytosol)
   Genes: pldB [b3825]

145. Lysophospholipase L2 (2-acylglycerophosphoethanolamine, n-C18:0) (LPLIPAL2E180), EC 3.1.1.5
   2-Acyl-sn-glycero-3-phosphoethanolamine (n-C18:0) + H2O => Sn-Glycero-3-phosphoethanolamine + H+ + Octadecanoate (n-C18:0)  (cytosol)
   Genes: pldB [b3825]

146. Lysophospholipase L2 (2-acylglycerophosphoethanolamine, n-C18:1) (LPLIPAL2E181)
   2-Acyl-sn-glycero-3-phosphoethanolamine (n-C18:1) + H2O => Sn-Glycero-3-phosphoethanolamine + H+ + Octadecenoate (n-C18:1)  (cytosol)
   Genes: pldB [b3825]

147. Lysophospholipase L2 (2-acylglycerophosphoglycerol, n-C12:0) (LPLIPAL2G120)
   2-Acyl-sn-glycero-3-phosphoglycerol (n-C12:0) + H2O => Dodecanoate (n-C12:0) + Glycerophosphoglycerol + H+  (cytosol)
   Genes: pldB [b3825]

148. Lysophospholipase L2 (2-acylglycerophosphoglycerol, n-C14:0) (LPLIPAL2G140)
   2-Acyl-sn-glycero-3-phosphoglycerol (n-C14:0) + H2O => Glycerophosphoglycerol + H+ + Tetradecanoate (n-C14:0)  (cytosol)
   Genes: pldB [b3825]

149. Lysophospholipase L2 (2-acylglycerophosphoglycerol, n-C14:1) (LPLIPAL2G141)
   2-Acyl-sn-glycero-3-phosphoglycerol (n-C14:1) + H2O => Glycerophosphoglycerol + H+ + Tetradecenoate (n-C14:1)  (cytosol)
   Genes: pldB [b3825]

150. Lysophospholipase L2 (2-acylglycerophosphoglycerol, n-C16:0) (LPLIPAL2G160)
   2-Acyl-sn-glycero-3-phosphoglycerol (n-C16:0) + H2O => Glycerophosphoglycerol + H+ + Hexadecanoate (n-C16:0)  (cytosol)
   Genes: pldB [b3825]

151. Lysophospholipase L2 (2-acylglycerophosphoglycerol, n-C16:1) (LPLIPAL2G161)
   2-Acyl-sn-glycero-3-phosphoglycerol (n-C16:1) + H2O => Glycerophosphoglycerol + H+ + Hexadecenoate (n-C16:1)  (cytosol)
   Genes: pldB [b3825]

152. Lysophospholipase L2 (2-acylglycerophosphoglycerol, n-C18:0) (LPLIPAL2G180)
   2-Acyl-sn-glycero-3-phosphoglycerol (n-C18:0) + H2O => Glycerophosphoglycerol + H+ + Octadecanoate (n-C18:0)  (cytosol)
   Genes: pldB [b3825]

153. Lysophospholipase L2 (2-acylglycerophosphoglycerol, n-C18:1) (LPLIPAL2G181)
   2-Acyl-sn-glycero-3-phosphoglycerol (n-C18:1) + H2O => Glycerophosphoglycerol + H+ + Octadecenoate (n-C18:1)  (cytosol)
   Genes: pldB [b3825]

154. Phosphatidylglycerol phosphate phosphatase (periplasm, n-C14:0) (PGPP120pp), EC 3.1.3.27
   H2O + Phosphatidylglycerophosphate (didodecanoyl, n-C12:0) => Phosphatidylglycerol (didodecanoyl, n-C12:0) + Phosphate  (periplasm)
   Genes: pgpA [b0418] or pgpB [b1278]

155. Cardiolipin synthase (periplasmic, n-C12:0) (CLPNS120pp)
   2 Phosphatidylglycerol (didodecanoyl, n-C12:0) <=> Cardiolipin (tetradodecanoyl, n-C12:0) + Glycerol  (periplasm)
   Genes: clsB [b0789] or clsA [b1249]

156. Cardiolipin hydrolase (periplasm, n-C12:0) (CLPNH120pp)
   Cardiolipin (tetradodecanoyl, n-C12:0) + H2O => H+ + 1,2-didodecanoyl-sn-glycerol 3-phosphate + Phosphatidylglycerol (didodecanoyl, n-C12:0)  (periplasm)

157. Phosphatidate phosphatase (periplasmic, n-C12:0) (PAPA120pp)
   H2O + 1,2-didodecanoyl-sn-glycerol 3-phosphate => 1,2-Diacyl-sn-glycerol (didodecanoyl, n-C12:0) + Phosphate  (periplasm)
   Genes: pgpB [b1278]

158. Phospholipase A1 (phosphatidate, n-C12:0) (periplasm) (PLIPA1A120pp), EC 3.1.1.32
   H2O + 1,2-didodecanoyl-sn-glycerol 3-phosphate => 2-dodecanoyl-sn-glycerol 3-phosphate + Dodecanoate (n-C12:0)  (periplasm)
   Genes: pldA [b3821]

159. Phospholipase A2 (phosphatidate, n-C12:0) (periplasm) (PLIPA2A120pp), EC 3.1.1.4
   H2O + 1,2-didodecanoyl-sn-glycerol 3-phosphate => 1-dodecanoyl-sn-glycerol 3-phosphate + Dodecanoate (n-C12:0) + H+  (periplasm)
   Genes: pldA [b3821]

160. Lysophospholipase L1 (2-acylglycerophosphotidate, n-C12:0) (periplasm) (LPLIPAL1A120pp), EC 3.1.1.5
   1-dodecanoyl-sn-glycerol 3-phosphate + H2O => Dodecanoate (n-C12:0) + Glycerol 3-phosphate + H+  (periplasm)
   Genes: tesA [b0494]

161. Phospholipase A1 (phosphatidylglycerol, n-C12:0) (periplasm) (PLIPA1G120pp)
   H2O + Phosphatidylglycerol (didodecanoyl, n-C12:0) => 2-Acyl-sn-glycero-3-phosphoglycerol (n-C12:0) + Dodecanoate (n-C12:0) + H+  (periplasm)
   Genes: pldA [b3821]

162. Phospholipase A2 (phosphatidylglycerol, n-C12:0) (periplasm) (PLIPA2G120pp)
   H2O + Phosphatidylglycerol (didodecanoyl, n-C12:0) => 1-Acyl-sn-glycero-3-phosphoglycerol (n-C12:0) + Dodecanoate (n-C12:0) + H+  (periplasm)
   Genes: pldA [b3821]

163. Lysophospholipase L1 (2-acylglycerophosphoglycerol, n-C12:0) (periplasm) (LPLIPAL1G120pp)
   1-Acyl-sn-glycero-3-phosphoglycerol (n-C12:0) + H2O => Dodecanoate (n-C12:0) + Glycerophosphoglycerol + H+  (periplasm)
   Genes: tesA [b0494]

164. Glycerophosphodiester phosphodiesterase (Glycerophosphoglycerol) (GPDDA4pp), EC 3.1.4.46
   Glycerophosphoglycerol + H2O => Glycerol + Glycerol 3-phosphate + H+  (periplasm)
   Genes: glpQ [b2239]

165. Cardiolipin synthase (periplasmic, n-C14:0) (CLPNS140pp)
   2 Phosphatidylglycerol (ditetradecanoyl, n-C14:0) <=> Cardiolipin (tetratetradecanoyl, n-C14:0) + Glycerol  (periplasm)
   Genes: clsA [b1249] or clsB [b0789]

166. Cardiolipin hydrolase (periplasm, n-C14:0) (CLPNH140pp)
   Cardiolipin (tetratetradecanoyl, n-C14:0) + H2O => H+ + 1,2-ditetradecanoyl-sn-glycerol 3-phosphate + Phosphatidylglycerol (ditetradecanoyl, n-C14:0)  (periplasm)

167. Phosphatidate phosphatase (periplasmic, n-C14:0) (PAPA140pp)
   H2O + 1,2-ditetradecanoyl-sn-glycerol 3-phosphate => 1,2-Diacyl-sn-glycerol (ditetradecanoyl, n-C14:0) + Phosphate  (periplasm)
   Genes: pgpB [b1278]

168. Phospholipase A1 (phosphatidate, n-C14:0) (periplasm) (PLIPA1A140pp), EC 3.1.1.32
   H2O + 1,2-ditetradecanoyl-sn-glycerol 3-phosphate => 2-tetradecanoyl-sn-glycerol 3-phosphate + Tetradecanoate (n-C14:0)  (periplasm)
   Genes: pldA [b3821]

169. Phospholipase A2 (phosphatidate, n-C14:0) (periplasm) (PLIPA2A140pp), EC 3.1.1.4
   H2O + 1,2-ditetradecanoyl-sn-glycerol 3-phosphate => 1-tetradecanoyl-sn-glycerol 3-phosphate + H+ + Tetradecanoate (n-C14:0)  (periplasm)
   Genes: pldA [b3821]

170. Lysophospholipase L1 (2-acylglycerophosphotidate, n-C14:0) (periplasm) (LPLIPAL1A140pp), EC 3.1.1.5
   1-tetradecanoyl-sn-glycerol 3-phosphate + H2O => Glycerol 3-phosphate + H+ + Tetradecanoate (n-C14:0)  (periplasm)
   Genes: tesA [b0494]

171. Phospholipase A1 (phosphatidylglycerol, n-C14:0) (periplasm) (PLIPA1G140pp)
   H2O + Phosphatidylglycerol (ditetradecanoyl, n-C14:0) => 2-Acyl-sn-glycero-3-phosphoglycerol (n-C14:0) + H+ + Tetradecanoate (n-C14:0)  (periplasm)
   Genes: pldA [b3821]

172. Phospholipase A2 (phosphatidylglycerol, n-C14:0) (periplasm) (PLIPA2G140pp)
   H2O + Phosphatidylglycerol (ditetradecanoyl, n-C14:0) => 1-Acyl-sn-glycero-3-phosphoglycerol (n-C14:0) + H+ + Tetradecanoate (n-C14:0)  (periplasm)
   Genes: pldA [b3821]

173. Lysophospholipase L1 (2-acylglycerophosphoglycerol, n-C14:0) (periplasm) (LPLIPAL1G140pp)
   1-Acyl-sn-glycero-3-phosphoglycerol (n-C14:0) + H2O => Glycerophosphoglycerol + H+ + Tetradecanoate (n-C14:0)  (periplasm)
   Genes: tesA [b0494]

174. Cardiolipin synthase (periplasmic, n-C14:1) (CLPNS141pp)
   2 Phosphatidylglycerol (ditetradec-7-enoyl, n-C14:1) <=> Cardiolipin (tetratetradec-7-enoyl, n-C14:1) + Glycerol  (periplasm)
   Genes: clsB [b0789] or clsA [b1249]

175. Cardiolipin hydrolase (periplasm, n-C14:1) (CLPNH141pp)
   Cardiolipin (tetratetradec-7-enoyl, n-C14:1) + H2O => H+ + 1,2-ditetradec-7-enoyl-sn-glycerol 3-phosphate + Phosphatidylglycerol (ditetradec-7-enoyl, n-C14:1)  (periplasm)

176. Phosphatidate phosphatase (periplasmic, n-C14:1) (PAPA141pp)
   H2O + 1,2-ditetradec-7-enoyl-sn-glycerol 3-phosphate => 1,2-Diacyl-sn-glycerol (ditetradec-7-enoyl, n-C14:1) + Phosphate  (periplasm)
   Genes: pgpB [b1278]

177. Phospholipase A1 (phosphatidate, n-C14:1) (periplasm) (PLIPA1A141pp), EC 3.1.1.32
   H2O + 1,2-ditetradec-7-enoyl-sn-glycerol 3-phosphate => 2-tetradec-7-enoyl-sn-glycerol 3-phosphate + Tetradecenoate (n-C14:1)  (periplasm)
   Genes: pldA [b3821]

178. Phospholipase A2 (phosphatidate, n-C14:1) (periplasm) (PLIPA2A141pp), EC 3.1.1.4
   H2O + 1,2-ditetradec-7-enoyl-sn-glycerol 3-phosphate => 1-tetradec-7-enoyl-sn-glycerol 3-phosphate + H+ + Tetradecenoate (n-C14:1)  (periplasm)
   Genes: pldA [b3821]

179. Lysophospholipase L1 (2-acylglycerophosphotidate, n-C14:1) (periplasm) (LPLIPAL1A141pp), EC 3.1.1.5
   1-tetradec-7-enoyl-sn-glycerol 3-phosphate + H2O => Glycerol 3-phosphate + H+ + Tetradecenoate (n-C14:1)  (periplasm)
   Genes: tesA [b0494]

180. Phospholipase A1 (phosphatidylglycerol, n-C14:1) (periplasm) (PLIPA1G141pp)
   H2O + Phosphatidylglycerol (ditetradec-7-enoyl, n-C14:1) => 2-Acyl-sn-glycero-3-phosphoglycerol (n-C14:1) + H+ + Tetradecenoate (n-C14:1)  (periplasm)
   Genes: pldA [b3821]

181. Phospholipase A2 (phosphatidylglycerol, n-C14:1) (periplasm) (PLIPA2G141pp)
   H2O + Phosphatidylglycerol (ditetradec-7-enoyl, n-C14:1) => 1-Acyl-sn-glycero-3-phosphoglycerol (n-C14:1) + H+ + Tetradecenoate (n-C14:1)  (periplasm)
   Genes: pldA [b3821]

182. Lysophospholipase L1 (2-acylglycerophosphoglycerol, n-C14:1) (periplasm) (LPLIPAL1G141pp)
   1-Acyl-sn-glycero-3-phosphoglycerol (n-C14:1) + H2O => Glycerophosphoglycerol + H+ + Tetradecenoate (n-C14:1)  (periplasm)
   Genes: tesA [b0494]

183. Cardiolipin synthase (periplasmic, n-C16:0) (CLPNS160pp)
   2 Phosphatidylglycerol (dihexadecanoyl, n-C16:0) <=> Cardiolipin (tetrahexadecanoyl, n-C16:0) + Glycerol  (periplasm)
   Genes: clsB [b0789] or clsA [b1249]

184. Cardiolipin hydrolase (periplasm, n-C16:0) (CLPNH160pp)
   Cardiolipin (tetrahexadecanoyl, n-C16:0) + H2O => H+ + 1,2-dihexadecanoyl-sn-glycerol 3-phosphate + Phosphatidylglycerol (dihexadecanoyl, n-C16:0)  (periplasm)

185. Phosphatidate phosphatase (periplasmic, n-C16:0) (PAPA160pp), EC 3.1.3.4
   H2O + 1,2-dihexadecanoyl-sn-glycerol 3-phosphate => 1,2-Diacyl-sn-glycerol (dihexadecanoyl, n-C16:0) + Phosphate  (periplasm)
   Genes: pgpB [b1278]

186. Phospholipase A1 (phosphatidate, n-C16:0) (periplasm) (PLIPA1A160pp), EC 3.1.1.32
   H2O + 1,2-dihexadecanoyl-sn-glycerol 3-phosphate => 2-hexadecanoyl-sn-glycerol 3-phosphate + Hexadecanoate (n-C16:0)  (periplasm)
   Genes: pldA [b3821]

187. Phospholipase A2 (phosphatidate, n-C16:0) (periplasm) (PLIPA2A160pp), EC 3.1.1.4
   H2O + 1,2-dihexadecanoyl-sn-glycerol 3-phosphate => 1-hexadecanoyl-sn-glycerol 3-phosphate + H+ + Hexadecanoate (n-C16:0)  (periplasm)
   Genes: pldA [b3821]

188. Lysophospholipase L1 (2-acylglycerophosphotidate, n-C16:0) (periplasm) (LPLIPAL1A160pp), EC 3.1.1.5
   1-hexadecanoyl-sn-glycerol 3-phosphate + H2O => Glycerol 3-phosphate + H+ + Hexadecanoate (n-C16:0)  (periplasm)
   Genes: tesA [b0494]

189. Phospholipase A1 (phosphatidylglycerol, n-C16:0) (periplasm) (PLIPA1G160pp)
   H2O + Phosphatidylglycerol (dihexadecanoyl, n-C16:0) => 2-Acyl-sn-glycero-3-phosphoglycerol (n-C16:0) + H+ + Hexadecanoate (n-C16:0)  (periplasm)
   Genes: pldA [b3821]

190. Phospholipase A2 (phosphatidylglycerol, n-C16:0) (periplasm) (PLIPA2G160pp)
   H2O + Phosphatidylglycerol (dihexadecanoyl, n-C16:0) => 1-Acyl-sn-glycero-3-phosphoglycerol (n-C16:0) + H+ + Hexadecanoate (n-C16:0)  (periplasm)
   Genes: pldA [b3821]

191. Lysophospholipase L1 (2-acylglycerophosphoglycerol, n-C16:0) (periplasm) (LPLIPAL1G160pp)
   1-Acyl-sn-glycero-3-phosphoglycerol (n-C16:0) + H2O => Glycerophosphoglycerol + H+ + Hexadecanoate (n-C16:0)  (periplasm)
   Genes: tesA [b0494]

192. Cardiolipin synthase (periplasmic, n-C16:1) (CLPNS161pp)
   2 Phosphatidylglycerol (dihexadec-9-enoyl, n-C16:1) <=> Cardiolipin (tetrahexadec-9-enoyl, n-C16:1) + Glycerol  (periplasm)
   Genes: clsA [b1249] or clsB [b0789]

193. Cardiolipin hydrolase (periplasm, n-C16:1) (CLPNH161pp)
   Cardiolipin (tetrahexadec-9-enoyl, n-C16:1) + H2O => H+ + 1,2-dihexadec-9-enoyl-sn-glycerol 3-phosphate + Phosphatidylglycerol (dihexadec-9-enoyl, n-C16:1)  (periplasm)

194. Phosphatidate phosphatase (periplasmic, n-C16:1) (PAPA161pp)
   H2O + 1,2-dihexadec-9-enoyl-sn-glycerol 3-phosphate => 1,2-Diacyl-sn-glycerol (dihexadec-9-enoyl, n-C16:1) + Phosphate  (periplasm)
   Genes: pgpB [b1278]

195. Phospholipase A1 (phosphatidate, n-C16:1) (periplasm) (PLIPA1A161pp)
   H2O + 1,2-dihexadec-9-enoyl-sn-glycerol 3-phosphate => 2-hexadec-9-enoyl-sn-glycerol 3-phosphate + Hexadecenoate (n-C16:1)  (periplasm)
   Genes: pldA [b3821]

196. Phospholipase A2 (phosphatidate, n-C16:1) (periplasm) (PLIPA2A161pp)
   H2O + 1,2-dihexadec-9-enoyl-sn-glycerol 3-phosphate => 1-hexadec-9-enoyl-sn-glycerol 3-phosphate + H+ + Hexadecenoate (n-C16:1)  (periplasm)
   Genes: pldA [b3821]

197. Lysophospholipase L1 (2-acylglycerophosphotidate, n-C16:1) (periplasm) (LPLIPAL1A161pp)
   1-hexadec-9-enoyl-sn-glycerol 3-phosphate + H2O => Glycerol 3-phosphate + H+ + Hexadecenoate (n-C16:1)  (periplasm)
   Genes: tesA [b0494]

198. Phospholipase A1 (phosphatidylglycerol, n-C16:1) (periplasm) (PLIPA1G161pp)
   H2O + Phosphatidylglycerol (dihexadec-9-enoyl, n-C16:1) => 2-Acyl-sn-glycero-3-phosphoglycerol (n-C16:1) + H+ + Hexadecenoate (n-C16:1)  (periplasm)
   Genes: pldA [b3821]

199. Phospholipase A2 (phosphatidylglycerol, n-C16:1) (periplasm) (PLIPA2G161pp)
   H2O + Phosphatidylglycerol (dihexadec-9-enoyl, n-C16:1) => 1-Acyl-sn-glycero-3-phosphoglycerol (n-C16:1) + H+ + Hexadecenoate (n-C16:1)  (periplasm)
   Genes: pldA [b3821]

200. Lysophospholipase L1 (2-acylglycerophosphoglycerol, n-C16:1) (periplasm) (LPLIPAL1G161pp)
   1-Acyl-sn-glycero-3-phosphoglycerol (n-C16:1) + H2O => Glycerophosphoglycerol + H+ + Hexadecenoate (n-C16:1)  (periplasm)
   Genes: tesA [b0494]

201. Cardiolipin synthase (periplasmic, n-C18:0) (CLPNS180pp)
   2 Phosphatidylglycerol (dioctadecanoyl, n-C18:0) <=> Cardiolipin (tetraoctadecanoyl, n-C18:0) + Glycerol  (periplasm)
   Genes: clsB [b0789] or clsA [b1249]

202. Cardiolipin hydrolase (periplasm, n-C18:0) (CLPNH180pp)
   Cardiolipin (tetraoctadecanoyl, n-C18:0) + H2O => H+ + 1,2-dioctadecanoyl-sn-glycerol 3-phosphate + Phosphatidylglycerol (dioctadecanoyl, n-C18:0)  (periplasm)

203. Phosphatidate phosphatase (periplasmic, n-C18:0) (PAPA180pp)
   H2O + 1,2-dioctadecanoyl-sn-glycerol 3-phosphate => 1,2-Diacyl-sn-glycerol (dioctadecanoyl, n-C18:0) + Phosphate  (periplasm)
   Genes: pgpB [b1278]

204. Phospholipase A1 (phosphatidate, n-C18:0) (periplasm) (PLIPA1A180pp), EC 3.1.1.32
   H2O + 1,2-dioctadecanoyl-sn-glycerol 3-phosphate => 2-octadecanoyl-sn-glycerol 3-phosphate + Octadecanoate (n-C18:0)  (periplasm)
   Genes: pldA [b3821]

205. Phospholipase A2 (phosphatidate, n-C18:0) (periplasm) (PLIPA2A180pp), EC 3.1.1.4
   H2O + 1,2-dioctadecanoyl-sn-glycerol 3-phosphate => 1-octadecanoyl-sn-glycerol 3-phosphate + H+ + Octadecanoate (n-C18:0)  (periplasm)
   Genes: pldA [b3821]

206. Lysophospholipase L1 (2-acylglycerophosphotidate, n-C18:0) (periplasm) (LPLIPAL1A180pp), EC 3.1.1.5
   1-octadecanoyl-sn-glycerol 3-phosphate + H2O => Glycerol 3-phosphate + H+ + Octadecanoate (n-C18:0)  (periplasm)
   Genes: tesA [b0494]

207. Phospholipase A1 (phosphatidylglycerol, n-C18:0) (periplasm) (PLIPA1G180pp)
   H2O + Phosphatidylglycerol (dioctadecanoyl, n-C18:0) => 2-Acyl-sn-glycero-3-phosphoglycerol (n-C18:0) + H+ + Octadecanoate (n-C18:0)  (periplasm)
   Genes: pldA [b3821]

208. Phospholipase A2 (phosphatidylglycerol, n-C18:0) (periplasm) (PLIPA2G180pp)
   H2O + Phosphatidylglycerol (dioctadecanoyl, n-C18:0) => 1-Acyl-sn-glycero-3-phosphoglycerol (n-C18:0) + H+ + Octadecanoate (n-C18:0)  (periplasm)
   Genes: pldA [b3821]

209. Lysophospholipase L1 (2-acylglycerophosphoglycerol, n-C18:0) (periplasm) (LPLIPAL1G180pp)
   1-Acyl-sn-glycero-3-phosphoglycerol (n-C18:0) + H2O => Glycerophosphoglycerol + H+ + Octadecanoate (n-C18:0)  (periplasm)
   Genes: tesA [b0494]

210. Cardiolipin synthase (periplasmic, n-C18:1) (CLPNS181pp)
   2 Phosphatidylglycerol (dioctadec-11-enoyl, n-C18:1) <=> Cardiolipin (tetraoctadec-11-enoyl, n-C18:1) + Glycerol  (periplasm)
   Genes: clsB [b0789] or clsA [b1249]

211. Cardiolipin hydrolase (periplasm, n-C18:1) (CLPNH181pp)
   Cardiolipin (tetraoctadec-11-enoyl, n-C18:1) + H2O => H+ + 1,2-dioctadec-11-enoyl-sn-glycerol 3-phosphate + Phosphatidylglycerol (dioctadec-11-enoyl, n-C18:1)  (periplasm)

212. Phosphatidate phosphatase (periplasmic, n-C18:1) (PAPA181pp)
   H2O + 1,2-dioctadec-11-enoyl-sn-glycerol 3-phosphate => 1,2-Diacyl-sn-glycerol (dioctadec-11-enoyl, n-C18:1) + Phosphate  (periplasm)
   Genes: pgpB [b1278]

213. Phospholipase A1 (phosphatidate, n-C18:1) (periplasm) (PLIPA1A181pp)
   H2O + 1,2-dioctadec-11-enoyl-sn-glycerol 3-phosphate => 2-octadec-11-enoyl-sn-glycerol 3-phosphate + Octadecenoate (n-C18:1)  (periplasm)
   Genes: pldA [b3821]

214. Phospholipase A2 (phosphatidate, n-C18:1) (periplasm) (PLIPA2A181pp)
   H2O + 1,2-dioctadec-11-enoyl-sn-glycerol 3-phosphate => 1-octadec-11-enoyl-sn-glycerol 3-phosphate + H+ + Octadecenoate (n-C18:1)  (periplasm)
   Genes: pldA [b3821]

215. Lysophospholipase L1 (2-acylglycerophosphotidate, n-C18:1) (periplasm) (LPLIPAL1A181pp)
   1-octadec-11-enoyl-sn-glycerol 3-phosphate + H2O => Glycerol 3-phosphate + H+ + Octadecenoate (n-C18:1)  (periplasm)
   Genes: tesA [b0494]

216. Phospholipase A1 (phosphatidylglycerol, n-C18:1) (periplasm) (PLIPA1G181pp)
   H2O + Phosphatidylglycerol (dioctadec-11-enoyl, n-C18:1) => 2-Acyl-sn-glycero-3-phosphoglycerol (n-C18:1) + H+ + Octadecenoate (n-C18:1)  (periplasm)
   Genes: pldA [b3821]

217. Phospholipase A2 (phosphatidylglycerol, n-C18:1) (periplasm) (PLIPA2G181pp)
   H2O + Phosphatidylglycerol (dioctadec-11-enoyl, n-C18:1) => 1-Acyl-sn-glycero-3-phosphoglycerol (n-C18:1) + H+ + Octadecenoate (n-C18:1)  (periplasm)
   Genes: pldA [b3821]

218. Lysophospholipase L1 (2-acylglycerophosphoglycerol, n-C18:1) (periplasm) (LPLIPAL1G181pp)
   1-Acyl-sn-glycero-3-phosphoglycerol (n-C18:1) + H2O => Glycerophosphoglycerol + H+ + Octadecenoate (n-C18:1)  (periplasm)
   Genes: tesA [b0494]

219. Phosphatidylglycerol phosphate phosphatase (periplasm, n-C14:0) (PGPP140pp)
   H2O + Phosphatidylglycerophosphate (ditetradecanoyl, n-C14:0) => Phosphatidylglycerol (ditetradecanoyl, n-C14:0) + Phosphate  (periplasm)
   Genes: pgpA [b0418] or pgpB [b1278]

220. Phosphatidylglycerol phosphate phosphatase (periplasm, n-C14:1) (PGPP141pp)
   H2O + Phosphatidylglycerophosphate (ditetradec-7-enoyl, n-C14:1) => Phosphatidylglycerol (ditetradec-7-enoyl, n-C14:1) + Phosphate  (periplasm)
   Genes: pgpA [b0418] or pgpB [b1278]

221. Phosphatidylglycerol phosphate phosphatase (periplasm, n-C16:0) (PGPP160pp), EC 3.1.3.27
   H2O + Phosphatidylglycerophosphate (dihexadecanoyl, n-C16:0) => Phosphatidylglycerol (dihexadecanoyl, n-C16:0) + Phosphate  (periplasm)
   Genes: pgpA [b0418] or pgpB [b1278]

222. Phosphatidylglycerol phosphate phosphatase (periplasm, n-C16:1) (PGPP161pp), EC 3.1.3.27
   H2O + Phosphatidylglycerophosphate (dihexadec-9-enoyl, n-C16:1) => Phosphatidylglycerol (dihexadec-9-enoyl, n-C16:1) + Phosphate  (periplasm)
   Genes: pgpA [b0418] or pgpB [b1278]

223. Phosphatidylglycerol phosphate phosphatase (periplasm, n-C18:0) (PGPP180pp), EC 3.1.3.27
   H2O + Phosphatidylglycerophosphate (dioctadecanoyl, n-C18:0) => Phosphatidylglycerol (dioctadecanoyl, n-C18:0) + Phosphate  (periplasm)
   Genes: pgpA [b0418] or pgpB [b1278]

224. Phosphatidylglycerol phosphate phosphatase (periplasm, n-C18:1) (PGPP181pp), EC 3.1.3.27
   H2O + Phosphatidylglycerophosphate (dioctadec-11-enoyl, n-C18:1) => Phosphatidylglycerol (dioctadec-11-enoyl, n-C18:1) + Phosphate  (periplasm)
   Genes: pgpA [b0418] or pgpB [b1278]

225. Phospholipase A1 (phosphatidylethanolamine, n-C12:0) (periplasm) (PLIPA1E120pp)
   H2O + Phosphatidylethanolamine (didodecanoyl, n-C12:0) => 2-Acyl-sn-glycero-3-phosphoethanolamine (n-C12:0) + Dodecanoate (n-C12:0) + H+  (periplasm)
   Genes: pldA [b3821]

226. Phospholipase A1 (phosphatidylethanolamine, n-C14:0) (periplasm) (PLIPA1E140pp)
   H2O + Phosphatidylethanolamine (ditetradecanoyl, n-C14:0) => 2-Acyl-sn-glycero-3-phosphoethanolamine (n-C14:0) + H+ + Tetradecanoate (n-C14:0)  (periplasm)
   Genes: pldA [b3821]

227. Phospholipase A1 (phosphatidylethanolamine, n-C14:1) (periplasm) (PLIPA1E141pp)
   H2O + Phosphatidylethanolamine (ditetradec-7-enoyl, n-C14:1) => 2-Acyl-sn-glycero-3-phosphoethanolamine (n-C14:1) + H+ + Tetradecenoate (n-C14:1)  (periplasm)
   Genes: pldA [b3821]

228. Phospholipase A1 (phosphatidylethanolamine, n-C16:0) (periplasm) (PLIPA1E160pp), EC 3.1.1.32
   H2O + Phosphatidylethanolamine (dihexadecanoyl, n-C16:0) => 2-Acyl-sn-glycero-3-phosphoethanolamine (n-C16:0) + H+ + Hexadecanoate (n-C16:0)  (periplasm)
   Genes: pldA [b3821]

229. Phospholipase A1 (phosphatidylethanolamine, n-C16:1) (periplasm) (PLIPA1E161pp)
   H2O + Phosphatidylethanolamine (dihexadec-9enoyl, n-C16:1) => 2-Acyl-sn-glycero-3-phosphoethanolamine (n-C16:1) + H+ + Hexadecenoate (n-C16:1)  (periplasm)
   Genes: pldA [b3821]

230. Phospholipase A1 (phosphatidylethanolamine, n-C18:0) (periplasm) (PLIPA1E180pp), EC 3.1.1.32
   H2O + Phosphatidylethanolamine (dioctadecanoyl, n-C18:0) => 2-Acyl-sn-glycero-3-phosphoethanolamine (n-C18:0) + H+ + Octadecanoate (n-C18:0)  (periplasm)
   Genes: pldA [b3821]

231. Phospholipase A1 (phosphatidylethanolamine, n-C18:1) (periplasm) (PLIPA1E181pp)
   H2O + Phosphatidylethanolamine (dioctadec-11-enoyl, n-C18:1) => 2-Acyl-sn-glycero-3-phosphoethanolamine (n-C18:1) + H+ + Octadecenoate (n-C18:1)  (periplasm)
   Genes: pldA [b3821]

232. Phospholipase A2 (phosphatidylethanolamine, n-C12:0) (periplasm) (PLIPA2E120pp)
   H2O + Phosphatidylethanolamine (didodecanoyl, n-C12:0) => 1-Acyl-sn-glycero-3-phosphoethanolamine (n-C12:0) + Dodecanoate (n-C12:0) + H+  (periplasm)
   Genes: pldA [b3821]

233. Lysophospholipase L1 (2-acylglycerophosphoethanolamine, n-C12:0) (periplasm) (LPLIPAL1E120pp)
   1-Acyl-sn-glycero-3-phosphoethanolamine (n-C12:0) + H2O => Dodecanoate (n-C12:0) + Sn-Glycero-3-phosphoethanolamine + H+  (periplasm)
   Genes: tesA [b0494]

234. Glycerophosphodiester phosphodiesterase (Glycerophosphoethanolamine) (GPDDA2pp), EC 3.1.4.2, 3.1.4.46
   Sn-Glycero-3-phosphoethanolamine + H2O => Ethanolamine + Glycerol 3-phosphate + H+  (periplasm)
   Genes: glpQ [b2239]

235. Phospholipase A2 (phosphatidylethanolamine, n-C14:0) (periplasm) (PLIPA2E140pp)
   H2O + Phosphatidylethanolamine (ditetradecanoyl, n-C14:0) => 1-Acyl-sn-glycero-3-phosphoethanolamine (n-C14:0) + H+ + Tetradecanoate (n-C14:0)  (periplasm)
   Genes: pldA [b3821]

236. Lysophospholipase L1 (2-acylglycerophosphoethanolamine, n-C14:0) (periplasm) (LPLIPAL1E140pp)
   1-Acyl-sn-glycero-3-phosphoethanolamine (n-C14:0) + H2O => Sn-Glycero-3-phosphoethanolamine + H+ + Tetradecanoate (n-C14:0)  (periplasm)
   Genes: tesA [b0494]

237. Phospholipase A2 (phosphatidylethanolamine, n-C14:1) (periplasm) (PLIPA2E141pp)
   H2O + Phosphatidylethanolamine (ditetradec-7-enoyl, n-C14:1) => 1-Acyl-sn-glycero-3-phosphoethanolamine (n-C14:1) + H+ + Tetradecenoate (n-C14:1)  (periplasm)
   Genes: pldA [b3821]

238. Lysophospholipase L1 (2-acylglycerophosphoethanolamine, n-C14:1) (periplasm) (LPLIPAL1E141pp)
   1-Acyl-sn-glycero-3-phosphoethanolamine (n-C14:1) + H2O => Sn-Glycero-3-phosphoethanolamine + H+ + Tetradecenoate (n-C14:1)  (periplasm)
   Genes: tesA [b0494]

239. Phospholipase A2 (phosphatidylethanolamine, n-C16:0) (periplasm) (PLIPA2E160pp)
   H2O + Phosphatidylethanolamine (dihexadecanoyl, n-C16:0) => 1-Acyl-sn-glycero-3-phosphoethanolamine (n-C16:0) + H+ + Hexadecanoate (n-C16:0)  (periplasm)
   Genes: pldA [b3821]

240. Lysophospholipase L1 (2-acylglycerophosphoethanolamine, n-C16:0) (periplasm) (LPLIPAL1E160pp)
   1-Acyl-sn-glycero-3-phosphoethanolamine (n-C16:0) + H2O => Sn-Glycero-3-phosphoethanolamine + H+ + Hexadecanoate (n-C16:0)  (periplasm)
   Genes: tesA [b0494]

241. Phospholipase A2 (phosphatidylethanolamine, n-C16:1) (periplasm) (PLIPA2E161pp)
   H2O + Phosphatidylethanolamine (dihexadec-9enoyl, n-C16:1) => 1-Acyl-sn-glycero-3-phosphoethanolamine (n-C16:1) + H+ + Hexadecenoate (n-C16:1)  (periplasm)
   Genes: pldA [b3821]

242. Lysophospholipase L1 (2-acylglycerophosphoethanolamine, n-C16:1) (periplasm) (LPLIPAL1E161pp)
   1-Acyl-sn-glycero-3-phosphoethanolamine (n-C16:1) + H2O => Sn-Glycero-3-phosphoethanolamine + H+ + Hexadecenoate (n-C16:1)  (periplasm)
   Genes: tesA [b0494]

243. Phospholipase A2 (phosphatidylethanolamine, n-C18:0) (periplasm) (PLIPA2E180pp)
   H2O + Phosphatidylethanolamine (dioctadecanoyl, n-C18:0) => 1-Acyl-sn-glycero-3-phosphoethanolamine (n-C18:0) + H+ + Octadecanoate (n-C18:0)  (periplasm)
   Genes: pldA [b3821]

244. Lysophospholipase L1 (2-acylglycerophosphoethanolamine, n-C18:0) (periplasm) (LPLIPAL1E180pp)
   1-Acyl-sn-glycero-3-phosphoethanolamine (n-C18:0) + H2O => Sn-Glycero-3-phosphoethanolamine + H+ + Octadecanoate (n-C18:0)  (periplasm)
   Genes: tesA [b0494]

245. Phospholipase A2 (phosphatidylethanolamine, n-C18:1) (periplasm) (PLIPA2E181pp)
   H2O + Phosphatidylethanolamine (dioctadec-11-enoyl, n-C18:1) => 1-Acyl-sn-glycero-3-phosphoethanolamine (n-C18:1) + H+ + Octadecenoate (n-C18:1)  (periplasm)
   Genes: pldA [b3821]

246. Lysophospholipase L1 (2-acylglycerophosphoethanolamine, n-C18:1) (periplasm) (LPLIPAL1E181pp)
   1-Acyl-sn-glycero-3-phosphoethanolamine (n-C18:1) + H2O => Sn-Glycero-3-phosphoethanolamine + H+ + Octadecenoate (n-C18:1)  (periplasm)
   Genes: tesA [b0494]